Reactions with no subsystem in an organism or community that the file does not name (part 2 of 2)
Subsystem of 2014_09_15_model (marichards/methanococcus), a genome-scale metabolic model of an organism or community that the file does not name. It holds 210 reactions and 122 genes.

reaction | equation | compartment | EC | gene rule | PMID
rxn05392_c0: 7-methyl-octanoyl-ACP:malonyl-[acyl-carrier-protein] C-acyltransferase (decarboxylating) | H + Malonyl-acyl-carrierprotein- + 7-methyl-octanoyl-ACP -> CO2 + ACP + 9-methyl-3-oxo-decanoyl-ACP | cytosol | 2.3.1.0 | mmp1211 | -
rxn05393_c0: 9-methyl-3-oxo-decanoyl-ACP:NADP+ oxidoreductase | H + NADPH + 9-methyl-3-oxo-decanoyl-ACP -> NADP + 9-methyl-3-hydroxy-decanoyl-ACP | cytosol | 1.1.1.0 | - | -
rxn05394_c0: 9-methyl-3-hydroxy-decanoyl-ACP hydro-lyase | 9-methyl-3-hydroxy-decanoyl-ACP -> H2O + 9-methyl-trans-dec-2-enoyl-ACP | cytosol | 4.2.1.0 | - | -
rxn05395_c0: 9-methyl-trans-dec-2-enoyl-ACP:NADP+ oxidoreductase (A-specific) | H + NADPH + 9-methyl-trans-dec-2-enoyl-ACP -> NADP + 9-methyl-decanoyl-ACP | cytosol | 1.3.1.0 | - | -
rxn05396_c0: 9-methyl-decanoyl-ACP:malonyl-[acyl-carrier-protein] C-acyltransferase (decarboxylating) | H + Malonyl-acyl-carrierprotein- + 9-methyl-decanoyl-ACP -> CO2 + ACP + 11-methyl-3-oxo-dodecanoyl-ACP | cytosol | 2.3.1.0 | mmp1211 | -
rxn05397_c0: 11-methyl-3-oxo-dodecanoyl-ACP:NADP+ oxidoreductase | H + NADPH + 11-methyl-3-oxo-dodecanoyl-ACP -> NADP + 11-methyl-3-hydroxy-dodecanoyl-ACP | cytosol | 1.1.1.0 | - | -
rxn05398_c0: 11-methyl-3-hydroxy-dodecanoyl-ACP hydro-lyase | 11-methyl-3-hydroxy-dodecanoyl-ACP -> H2O + 11-methyl-trans-dodec-2-enoyl-ACP | cytosol | 4.2.1.0 | - | -
rxn05399_c0: 11-methyl-trans-dodec-2-enoyl-ACP:NADP+ oxidoreductase (A-specific) | H + NADPH + 11-methyl-trans-dodec-2-enoyl-ACP -> NADP + 11-methyl-dodecanoyl-ACP | cytosol | 1.3.1.0 | - | -
rxn05400_c0: 11-methyl-dodecanoyl-ACP:malonyl-[acyl-carrier-protein] C-acyltransferase (decarboxylating) | H + Malonyl-acyl-carrierprotein- + 11-methyl-dodecanoyl-ACP -> CO2 + ACP + 13-methyl-3-oxo-tetra-decanoyl-ACP | cytosol | 2.3.1.0 | mmp1211 | -
rxn05401_c0: 13-methyl-3-oxo-tetra-decanoyl-ACP:NADP+ oxidoreductase | H + NADPH + 13-methyl-3-oxo-tetra-decanoyl-ACP -> NADP + 13-methyl-3-hydroxy-tetra-decanoyl-ACP | cytosol | 1.1.1.0 | - | -
rxn05402_c0: 13-methyl-3-hydroxy-tetra-decanoyl-ACP hydro-lyase | 13-methyl-3-hydroxy-tetra-decanoyl-ACP -> H2O + 13-methyl-trans-tetra-dec-2-enoyl-ACP | cytosol | 4.2.1.0 | - | -
rxn05403_c0: 13-methyl-trans-tetra-dec-2-enoyl-ACP:NADP+ oxidoreductase (A-specific) | H + NADPH + 13-methyl-trans-tetra-dec-2-enoyl-ACP -> NADP + 13-methyl-tetra-decanoyl-ACP | cytosol | 1.3.1.0 | - | -
rxn05404_c0: 13-methyl-tetra-decanoyl-ACP:malonyl-[acyl-carrier-protein] C-acyltransferase (decarboxylating) | H + Malonyl-acyl-carrierprotein- + 13-methyl-tetra-decanoyl-ACP -> CO2 + ACP + 15-methyl-3-oxo-hexa-decanoyl-ACP | cytosol | 2.3.1.0 | mmp1211 | -
rxn05405_c0: 15-methyl-3-oxo-hexa-decanoyl-ACP:NADP+ oxidoreductase | H + NADPH + 15-methyl-3-oxo-hexa-decanoyl-ACP -> NADP + 15-methyl-3-hydroxy-hexa-decanoyl-ACP | cytosol | 1.1.1.0 | - | -
rxn05406_c0: 15-methyl-3-hydroxy-hexa-decanoyl-ACP hydro-lyase | 15-methyl-3-hydroxy-hexa-decanoyl-ACP -> H2O + 15-methyl-trans-hexa-dec-2-enoyl-ACP | cytosol | 4.2.1.0 | - | -
rxn05444_c0: 15-methyl-trans-hexa-dec-2-enoyl-ACP:NAD+ oxidoreductase (A-specific) | H + NADH + 15-methyl-trans-hexa-dec-2-enoyl-ACP -> NAD + 15-methyl-hexa-decanoyl-ACP | cytosol | 1.3.1.0 | - | -
rxn05454_c0: 15-methyl-hexa-decanoyl-ACP:[acyl-carrier-protein] transferase | CoA + 15-methyl-hexa-decanoyl-ACP -> Iso C170 CoA C38H64N7O17P3S1 + ACP | cytosol | 2.3.1.0 | - | -
rxn05358_c0: 2-methylbutanoyl-CoA:[acyl-carrier-protein] transferase | ACP + 2-Methylbutyryl-CoA -> CoA + 2-methylbutyryl-ACP | cytosol | 2.3.1.0 | - | -
rxn05359_c0: 4-methyl-3-oxo-hexanoyl-ACP:malonyl-[acyl-carrier-protein] C-acyltransferase (decarboxylating) | H + Malonyl-acyl-carrierprotein- + 2-methylbutyryl-ACP -> CO2 + ACP + 4-methyl-3-oxo-hexanoyl-ACP | cytosol | 2.3.1.0 | mmp1211 | -
rxn05360_c0: 4-methyl-3-oxo-hexanoyl-ACP:NADP+ oxidoreductase | H + NADPH + 4-methyl-3-oxo-hexanoyl-ACP -> NADP + 4-methyl-3-hydroxy-hexanoyl-ACP | cytosol | 1.1.1.0 | - | -
rxn05361_c0: 4-methyl-3-hydroxy-hexanoyl-ACP hydro-lyase | 4-methyl-3-hydroxy-hexanoyl-ACP -> H2O + 4-methyl-trans-hex-2-enoyl-ACP | cytosol | 4.2.1.0 | - | -
rxn05362_c0: 4-methyl-trans-hex-2-enoyl-ACP:NADP+ oxidoreductase (A-specific) | H + NADPH + 4-methyl-trans-hex-2-enoyl-ACP -> NADP + 4-methyl-hexanoyl-ACP | cytosol | 1.3.1.0 | - | -
rxn05363_c0: 4-methyl-hexanoyl-ACP:malonyl-[acyl-carrier-protein] C-acyltransferase (decarboxylating) | H + Malonyl-acyl-carrierprotein- + 4-methyl-hexanoyl-ACP -> CO2 + ACP + 6-methyl-3-oxo-octanoyl-ACP | cytosol | 2.3.1.0 | mmp1211 | -
rxn05364_c0: 6-methyl-3-oxo-octanoyl-ACP:NADP+ oxidoreductase | H + NADPH + 6-methyl-3-oxo-octanoyl-ACP -> NADP + 6-methyl-3-hydroxy-octanoyl-ACP | cytosol | 1.1.1.0 | - | -
rxn05365_c0: 6-methyl-3-hydroxy-octanoyl-ACP hydro-lyase | 6-methyl-3-hydroxy-octanoyl-ACP -> H2O + 6-methyl-trans-oct-2-enoyl-ACP | cytosol | 4.2.1.0 | - | -
rxn05366_c0: 6-methyl-trans-oct-2-enoyl-ACP:NADP+ oxidoreductase (A-specific) | H + NADPH + 6-methyl-trans-oct-2-enoyl-ACP -> NADP + 6-methyl-octanoyl-ACP | cytosol | 1.3.1.0 | - | -
rxn05367_c0: 6-methyl-octanoyl-ACP:malonyl-[acyl-carrier-protein] C-acyltransferase (decarboxylating) | H + Malonyl-acyl-carrierprotein- + 6-methyl-octanoyl-ACP -> CO2 + ACP + 8-methyl-3-oxo-decanoyl-ACP | cytosol | 2.3.1.0 | mmp1211 | -
rxn05368_c0: 8-methyl-3-oxo-decanoyl-ACP:NADP+ oxidoreductase | H + NADPH + 8-methyl-3-oxo-decanoyl-ACP -> NADP + 8-methyl-3-hydroxy-decanoyl-ACP | cytosol | 1.1.1.0 | - | -
rxn05369_c0: 8-methyl-3-hydroxy-decanoyl-ACP hydro-lyase | 8-methyl-3-hydroxy-decanoyl-ACP -> H2O + 8-methyl-trans-dec-2-enoyl-ACP | cytosol | 4.2.1.0 | - | -
rxn05370_c0: 8-methyl-trans-dec-2-enoyl-ACP:NADP+ oxidoreductase (A-specific) | H + NADPH + 8-methyl-trans-dec-2-enoyl-ACP -> NADP + 8-methyl-decanoyl-ACP | cytosol | 1.3.1.0 | - | -
rxn05371_c0: 8-methyl-decanoyl-ACP:malonyl-[acyl-carrier-protein] C-acyltransferase (decarboxylating) | H + Malonyl-acyl-carrierprotein- + 8-methyl-decanoyl-ACP -> CO2 + ACP + 10-methyl-3-oxo-dodecanoyl-ACP | cytosol | 2.3.1.0 | mmp1211 | -
rxn05372_c0: 10-methyl-3-oxo-dodecanoyl-ACP:NADP+ oxidoreductase | H + NADPH + 10-methyl-3-oxo-dodecanoyl-ACP -> NADP + 10-methyl-3-hydroxy-dodecanoyl-ACP | cytosol | 1.1.1.0 | - | -
rxn05373_c0: 10-methyl-3-hydroxy-dodecanoyl-ACP hydro-lyase | 10-methyl-3-hydroxy-dodecanoyl-ACP -> H2O + 10-methyl-trans-dodec-2-enoyl-ACP | cytosol | 4.2.1.0 | - | -
rxn05374_c0: 10-methyl-trans-dodec-2-enoyl-ACP:NADP+ oxidoreductase (A-specific) | H + NADPH + 10-methyl-trans-dodec-2-enoyl-ACP -> NADP + 10-methyl-dodecanoyl-ACP | cytosol | 1.3.1.0 | - | -
rxn05375_c0: 10-methyl-dodecanoyl-ACP:malonyl-[acyl-carrier-protein] C-acyltransferase (decarboxylating) | H + Malonyl-acyl-carrierprotein- + 10-methyl-dodecanoyl-ACP -> CO2 + ACP + 12-methyl-3-oxo-tetra-decanoyl-ACP | cytosol | 2.3.1.0 | mmp1211 | -
rxn05376_c0: 12-methyl-3-oxo-tetra-decanoyl-ACP:NADP+ oxidoreductase | H + NADPH + 12-methyl-3-oxo-tetra-decanoyl-ACP -> NADP + 12-methyl-3-hydroxy-tetra-decanoyl-ACP | cytosol | 1.1.1.0 | - | -
rxn05377_c0: 12-methyl-3-hydroxy-tetra-decanoyl-ACP hydro-lyase | 12-methyl-3-hydroxy-tetra-decanoyl-ACP -> H2O + 12-methyl-trans-tetra-dec-2-enoyl-ACP | cytosol | 4.2.1.0 | - | -
rxn05378_c0: 12-methyl-trans-tetra-dec-2-enoyl-ACP:NADP+ oxidoreductase (A-specific) | H + NADPH + 12-methyl-trans-tetra-dec-2-enoyl-ACP -> NADP + 12-methyl-tetra-decanoyl-ACP | cytosol | 1.3.1.0 | - | -
rxn05379_c0: 12-methyl-tetra-decanoyl-ACP:malonyl-[acyl-carrier-protein] C-acyltransferase (decarboxylating) | H + Malonyl-acyl-carrierprotein- + 12-methyl-tetra-decanoyl-ACP -> CO2 + ACP + 14-methyl-3-oxo-hexa-decanoyl-ACP | cytosol | 2.3.1.0 | mmp1211 | -
rxn05380_c0: 14-methyl-3-oxo-hexa-decanoyl-ACP:NADP+ oxidoreductase | H + NADPH + 14-methyl-3-oxo-hexa-decanoyl-ACP -> NADP + 14-methyl-3-hydroxy-hexa-decanoyl-ACP | cytosol | 1.1.1.0 | - | -
rxn05381_c0: 14-methyl-3-hydroxy-hexa-decanoyl-ACP hydro-lyase | 14-methyl-3-hydroxy-hexa-decanoyl-ACP -> H2O + 14-methyl-trans-hexa-dec-2-enoyl-ACP | cytosol | 4.2.1.0 | - | -
rxn05438_c0: 14-methyl-trans-hexa-dec-2-enoyl-ACP:NAD+ oxidoreductase (A-specific) | H + NADH + 14-methyl-trans-hexa-dec-2-enoyl-ACP -> NAD + 14-methyl-hexa-decanoyl-ACP | cytosol | 1.3.1.0 | - | -
rxn05452_c0: 14-methyl-hexa-decanoyl-ACP:[acyl-carrier-protein] transferase | CoA + 14-methyl-hexa-decanoyl-ACP -> Anteiso C170 CoA C38H64N7O17P3S1 + ACP | cytosol | 2.3.1.0 | - | -
rxn05457_c0: tetradecanoyl-ACP:[acyl-carrier-protein] transferase | Myristoyl-CoA + ACP -> CoA + Myristoyl-ACP | cytosol | - | - | -
rxn05383_c0: 3-methylbutanoyl-CoA:[acyl-carrier-protein] transferase | ACP + Isovaleryl-CoA -> CoA + isovaleryl-ACP | cytosol | 2.3.1.0 | - | -
rxn05384_c0: 3-methylbutanoyl-ACP:malonyl-[acyl-carrier-protein] C-acyltransferase (decarboxylating) | H + Malonyl-acyl-carrierprotein- + isovaleryl-ACP -> CO2 + ACP + 5-methyl-3-oxo-hexanoyl-ACP | cytosol | 2.3.1.0 | mmp1211 | -
rxn05385_c0: 5-methyl-3-oxo-hexanoyl-ACP:NADP+ oxidoreductase | H + NADPH + 5-methyl-3-oxo-hexanoyl-ACP -> NADP + 5-methyl-3-hydroxy-hexanoyl-ACP | cytosol | 1.1.1.0 | - | -
rxn05386_c0: 5-methyl-3-hydroxy-hexanoyl-ACP hydro-lyase | 5-methyl-3-hydroxy-hexanoyl-ACP -> H2O + 5-methyl-trans-hex-2-enoyl-ACP | cytosol | 4.2.1.0 | - | -
rxn05387_c0: 5-methyl-trans-hex-2-enoyl-ACP:NADP+ oxidoreductase (A-specific) | H + NADPH + 5-methyl-trans-hex-2-enoyl-ACP -> NADP + 5-methyl-hexanoyl-ACP | cytosol | 1.3.1.0 | - | -
rxn10561_c0: indolepyruvate ferredoxin oxidoreductase | CoA + Fdox*2 + Indole-3-pyruvate <-> H + CO2 + Fdred*2 + S-2-(indol-3-yl)acetyl-CoA | cytosol | - | (mmp0315 and mmp0316) or (mmp0713 and mmp0714) | -
rxn02185_c0: 2-Acetolactate pyruvate-lyase (carboxylating) | ALCTT + TPP <-> Pyruvate + 2-Hydroxyethyl-ThPP | cytosol | 2.2.1.6 | mmp0651 and mmp0650 | -
rxn03194_c0: (S)-2-Aceto-2-hydroxybutanoate pyruvate-lyase (carboxylating) | 2-Hydroxyethyl-ThPP + 2-Oxobutyrate <-> 2-Aceto-2-hydroxybutanoate + TPP | cytosol | 2.2.1.6 | mmp0651 and mmp0650 | -
rxn04675_c0: isochorismate:2-oxoglutarate:cyclodienyltransferase(decarboxylating, | CO2 + Pyruvate + SHCHC -> H + 2-Oxoglutarate + Isochorismate | cytosol | 2.5.1.64, 4.1.1.71, 4.1.3.- | - | -
rxn10314_c0: anteisopentadecanoyl-lipoteichoic acid synthesis (n=24), linked, N-acetylglucosamine substituted | 24 UDP-N-acetylglucosamine + Anteisopentadecanoyllipoteichoic_acid_n=24__linked__unsubstituted <-> 24 UDP + Anteisopentadecanoyllipoteichoic_acid_n=24__linked__N-acetyl-D-glucosamine | cytosol | 2.7.8.- | mmp1423 | -
rxn10224_c0: anteisopentadecanoyl-phosphatidate cytidylyltransferase | CTP + 1_2-dianteisopentadecanoyl-sn-glycerol_3-phosphate <-> CDP-1_2-dianteisopentadecanoylglycerol + PPi | cytosol | 2.7.7.41 | mmp1698 | -
rxn10230_c0: anteisopentadecanoyl-CDPdiacylglycerol-serine O-phosphatidyltransferase | L-Serine + CDP-1_2-dianteisopentadecanoylglycerol -> H + Dianteisopentadecanoylphosphatidylserine + CMP | cytosol | 2.7.8.8 | mmp1171 | -
rxn08310_c0: CDP-diacylglycerol synthetase (n-C16:1) | CTP + 1_2-dihexadec-9-enoyl-sn-glycerol_3-phosphate <-> PPi + CDP-1_2-dihexadec-9-enoylglycerol | cytosol | 2.7.7.41 | mmp1698 | -
rxn09209_c0: Phosphatidylserine syntase (n-C16:1) | L-Serine + CDP-1_2-dihexadec-9-enoylglycerol -> H + CMP + phosphatidylserine_dihexadec-9-enoyl | cytosol | 2.7.8.8 | mmp1171 | -
rxn09450_c0: fatty-acid--CoA ligase (hexadecenoate), peroxisomal | H + CoA + ATP + hexadecenoate -> PPi + AMP + Hexadecenoyl-CoA | cytosol | - | mmp0566 | -
rxn10313_c0: isopentadecanoyl-lipoteichoic acid synthesis (n=24), linked, N-acetylglucosamine substituted | 24 UDP-N-acetylglucosamine + Isopentadecanoyllipoteichoic_acid_n=24__linked__unsubstituted <-> 24 UDP + Isopentadecanoyllipoteichoic_acid_n=24__linked__N-acetyl-D-glucosamine | cytosol | 2.7.8.- | mmp1423 | -
rxn04132_c0: rxn04132 | H2O + 5-Hydroxyisourate -> CO2 + R-Allantoin | cytosol | - | - | -
rxn04133_c0: rxn04133 | H2O + 5-Hydroxyisourate -> CO2 + Allantoin | cytosol | - | - | -
rxn10052_c0: adenylate kinase (Inorganic triphosphate) | H + AMP + Triphosphate -> ADP + PPi | cytosol | - | - | -
rxn05737_c0: FMN-dependent monooxygenase (taurine) | O2 + Taurine + FMNH2 -> Sulfite + H2O + Aminoacetaldehyde + FMN | cytosol | 1.14.14.5 | mmp0058 | -
rxn05735_c0: aldehyde dehydrogenase (aminoacetaldehyde, NAD) | H2O + NAD + Aminoacetaldehyde -> 2 H + NADH + Glycine | cytosol | - | mmp1487 | -
rxn00393_c0: D-Glucose-1-phosphate:riboflavin 5'-phosphotransferase | FMN + (2R,3S,4R,5R)-2,3,4,5,6-pentahydroxyhexanal -> Riboflavin + Glucose-1-phosphate | cytosol | 2.7.1.42 | - | -
rxn08708_c0: LPS heptose kinase I (LPS core synthesis) | ATP + heptosyl-heptosyl-kdo2-lipidA -> ADP + phospho-heptosyl-heptosyl-kdo2-lipidA | cytosol | - | - | -
rxn08712_c0: heptosyltransferase III (LPS core synthesis) | ADP-L-glycero-D-manno-heptose + phospho-heptosyl-heptosyl-kdo2-lipidA -> ADP + heptosyl-phospho-heptosyl-heptosyl-kdo2-lipidA | cytosol | - | - | -
rxn08709_c0: LPS heptose kinase II (LPS core synthesis) | ATP + heptosyl-phospho-heptosyl-heptosyl-kdo2-lipidA -> ADP + phospho-heptosyl-phospho-heptosyl-heptosyl-kdo2-lipidA | cytosol | - | - | -
rxn08954_c0: 3-deoxy-D-manno-octulosonic acid transferase III (LPS core biosynthesis) | CMP-KDO + phospho-heptosyl-phospho-heptosyl-heptosyl-kdo2-lipidA -> CMP + kdo-phospho-heptosyl-phospho-heptosyl-heptosyl-kdo2-lipidA | cytosol | - | - | -
rxn09225_c0: rhamnosyltransferase I (LPS core biosynthesis) | dTDP-rhamnose + kdo-phospho-heptosyl-phospho-heptosyl-heptosyl-kdo2-lipidA -> dTDP + inner_core_oligosaccharide_lipid_A | cytosol | - | - | -
rxn08618_c0: glucosyltransferase I (LPS core synthesis) | UDP-glucose + inner_core_oligosaccharide_lipid_A -> UDP + glucosyl-inner_core_oligosaccharide_lipid_A | cytosol | - | mmp1293 | -
rxn08583_c0: galactosyltransferase I (LPS core synthesis) | UDP-glucose + glucosyl-inner_core_oligosaccharide_lipid_A -> UDP + galactosyl-glucosyl-inner_core_oligosaccharide_lipid_A | cytosol | - | - | -
rxn08619_c0: glucosyltransferase II (LPS core synthesis) | UDP-glucose + galactosyl-glucosyl-inner_core_oligosaccharide_lipid_A -> UDP + glucosyl-galactosyl-glucosyl-inner_core_oligosaccharide_lipid_A | cytosol | - | - | -
rxn08620_c0: glucosyltransferase III (LPS core synthesis) | UDP-glucose + glucosyl-galactosyl-glucosyl-inner_core_oligosaccharide_lipid_A -> UDP + glucosyl-glucosyl-galactosyl-glucosyl-inner_core_oligosaccharide_lipid_A | cytosol | - | - | -
rxn08713_c0: heptosyltransferase IV (LPS core synthesis) | ADP-L-glycero-D-manno-heptose + glucosyl-glucosyl-galactosyl-glucosyl-inner_core_oligosaccharide_lipid_A -> ADP + core_oligosaccharide_lipid_A | cytosol | - | mmp0356 | -
rxn09562_c0: guanylate kinase (GMP:dATP) | dATP + GMP -> dADP + GDP | cytosol | - | - | -
rxn12224_c0: 2-octaprenyl-6-methoxyphenol hydroxylase | O2 + 2-Octaprenyl-6-methoxyphenol -> H2O + 2-Octaprenyl-6-methoxy-1_4-benzoquinone | cytosol | - | - | -
rxn10199_c0: Peptidoglycan subunit synthesis | Undecaprenyl-diphospho-N-acetylmuramoyl-N-acetylglucosamine-L-ala-D-glu-meso-2-6-diaminopimeloyl-D-ala-D-ala + Peptidoglycan_polymer_n-1_subunits -> Bactoprenyl_diphosphate + Peptidoglycan_polymer_n_subunits | cytosol | - | - | -
rxn00137_c0: Adenosine 3',5'-bisphosphate 3'(2')-phosphohydrolase | H2O + Adenosine_3-5-bisphosphate -> H + Phosphate + AMP | cytosol | 3.1.3.7 | - | -
rxn12225_c0: 2-octaprenylphenol hydroxylase | O2 + 2 2-Octaprenylphenol -> 2 2-Octaprenyl-6-hydroxyphenol | cytosol | - | - | -
rxn08349_c0: 2,3-diketo-5-methylthio-1-phosphopentane degradation reaction | 3 H2O + 2 NAD + 2_3-diketo5-methylthio-1-phosphopentane -> 5 H + Phosphate + Formate + 2 NADH + 4-methylthio_2-oxobutyrate | cytosol | - | - | -
Fdh: Formate dehydrogenase | H + Formate + Coenzyme_F420 <-> CO2 + Reduced_coenzyme_F420 | cytosol | - | (mmp0138 and mmp0139) or (mmp1297 and mmp1298) | -
Hdr_formate: Formate-utilizing heterodisulfide reductase | 2 Formate + CoM-S-S-CoB + Fdox*1 -> 2 CO2 + CoM + HTP + Fdred*1 | cytosol | - | ((mmp0825 or mmp1697) and ((mmp1053 and mmp1054) or (mmp1155 and mmp1154))) and ((mmp0138 and mmp0139) or (mmp1297 and mmp1298)) | -
SuccOR: Succinate oxidoreductase | Fumarate + CoM + HTP -> Succinate + CoM-S-S-CoB | cytosol | - | mmp1277 and mmp1067 | -
HdrABC: Heterodisulfide reductase | CoM-S-S-CoB + 2 H2 + Fdox*1 -> 2 H + CoM + HTP + Fdred*1 | cytosol | - | ((mmp0825 and mmp0821 and mmp0822 and mmp0823 and mmp0824) or (mmp1697 and mmp1692 and mmp1693 and mmp1694 and mmp1695 and mmp1696)) and ((mmp1053 and mmp1054) or (mmp1155 and mmp1154)) | -
rxn08527_c0: fumarate reductase | Fumarate + Menaquinol_8 <-> Succinate + Menaquinone_8 | cytosol | 1.3.99.1 | (mmp1277 and mmp1067) or mmp1277 | -
rxn08336_c0: dihydroorotic acid (menaquinone-8) | Menaquinone_8 + S-Dihydroorotate -> Menaquinol_8 + Orotate | cytosol | 1.3.3.1 | mmp0439 and mmp0919 | -
rxn08528_c0: fumarate reductase | Fumarate + 2-Demethylmenaquinol_8 <-> Succinate + 2-Demethylmenaquinone_8 | cytosol | 1.3.99.1 | (mmp1277 and mmp1067) or mmp1277 | -
rxn10094_c0: S-adenosylmethione:2-demethylmenaquinone methyltransferase | S-Adenosyl-L-methionine + 2-Demethylmenaquinone_8 -> H + Menaquinone_8 + S-Adenosyl-homocysteine | cytosol | - | mmp0497 | -
rxn04046_c0: S-adenosyl-L-methionine:cobalt-factor-II C20-methyltransferase | S-Adenosyl-L-methionine + Cobalt-precorrin_2 <-> H + S-Adenosyl-homocysteine + Cobalt-precorrin_3 | cytosol | 2.1.1.151 | mmp0319 | -
rxn13661_c0: S-adenosylmethione:2-demthylmenaquinone methyltransferase (menaquinone 7) | H + S-Adenosyl-homocysteine + Menaquinone_7 -> S-Adenosyl-L-methionine + 2 Demethylmenaquinone 7 | cytosol | - | - | -
rxn05267_c0: DHNAOT7 | CO2 + NADH + PPi + 2 Demethylmenaquinone 7 -> NAD + all-trans-Heptaprenyl_diphosphate + 1-4-Dihydroxy-2-naphthoate | cytosol | - | - | -
rxn02898_c0: O-Succinylbenzoyl-CoA 1,4-dihydroxy-2-naphthoate-lyase | CoA + 1-4-Dihydroxy-2-naphthoate -> Succinylbenzoyl-CoA | cytosol | 4.1.3.36 | - | -
rxn12008_c0: rxn12008 | Isopentenyldiphosphate + all-trans-Heptaprenyl_diphosphate -> PPi + Farnesylfarnesylgeraniol | cytosol | 2.5.1.- | mmp0045 | -
rxn03891_c0: trans-hexaprenyltranstransferase | Isopentenyldiphosphate + all-trans-Hexaprenyl_diphosphate <-> PPi + all-trans-Heptaprenyl_diphosphate | cytosol | 2.5.1.-, 2.5.1.30 | mmp0045 | -
rxn08180_c0: Biotin synthase | S-Adenosyl-L-methionine + Dethiobiotin + S -> H + L-Methionine + 5'-Deoxyadenosine + BIOT | cytosol | 2.8.1.6 | mmp1238 | -
rxn11944_c0: Methyltransferase | Tetrahydropteroyltri-L-glutamate + S-Adenosyl-L-methionine -> H + 5-Methyltetrahydropteroyltri-L-glutamate + S-Adenosyl-homocysteine | cytosol | 2.1.1.- | mmp0401 | -
rxn09315_c0: Trimethylamine N-oxide reductase (demethylmenaquinol 8) | H2O + 2-Demethylmenaquinone_8 + CH33N -> H + 2-Demethylmenaquinol_8 + CH33NO | cytosol | - | mmp1502 | -
rxn09180_c0: protoporphyrinogen oxidase (anaerobic) | 3 Succinate + Protoporphyrin -> 3 Fumarate + ProtoporphyrinogenIX | cytosol | 1.3.3.4 | - | -
rxn03892_c0: PPTT | Isopentenyldiphosphate + All trans Pentaprenyl diphosphate C25H41O7P2 -> PPi + all-trans-Hexaprenyl_diphosphate | cytosol | 2.5.1.-, 2.5.1.33 | mmp0045 | -
rxn05256_c0: APSPTi | Reduced thioredoxin + APS -> Oxidized thioredoxin + Sulfite + AMP | cytosol | 1.8.4.10 | mmp1681 | -
rxn10598_c0: sulfoethylcysteine synthase | H + NADH + 2-(sulfomethyl)thiazolidine-4-carboxylate <-> NAD + sulfoethylcysteine | cytosol | - | - | -